iTgo2020_krishnan (maureencarey/paradigm): Porphyrin and heme biosynthesis
Organism: Toxoplasma gondii ME49
26 reactions and 15 genes.

1. Protoheme ferro-lyase (protoporphyrin-forming), EC 4.99.1.1
   Protoporphyrin + Fe2+ ⇌ Heme + 2 H+  (cytosol)
   Genes: TGME49_258650

2. Cytochrome b5, EC 4.4.1.17
   Heme → Cytochrome b5  (cytosol)
   Genes: TGME49_276110 or TGME49_313580

3. Cytochrome b5 oxidised, EC 4.4.1.17
   Cytochrome b5 → Ferrocytochrome b5  (cytosol)

4. protoheme IX farnesyltransferase, EC 2.5.1.-
   H2O + Heme + trans,trans-Farnesyl diphosphate ⇌ Diphosphate + Heme O  (cytosol)
   Genes: TGME49_206310

5. Hydroxymethylbilane hydro-lyase(cyclizing), EC 4.2.1.75
   Hydroxymethylbilane ⇌ H2O + Uroporphyrinogen III  (cytosol)
   Genes: TGME49_271420

6. Hydroxymethylbilane hydro-lyase(cyclizing)
   Hydroxymethylbilane ⇌ H2O + Uroporphyrinogen I  (cytosol)

7. Uroporphyrinogen I carboxy-lyase
   4 H+ + Uroporphyrinogen I ⇌ 4 CO2 + Coproporphyrinogen I  (cytosol)

8. Coproporphyrinogen:oxygen oxidoreductase(decarboxylating), EC 1.3.3.3
   Oxygen + 2 H+ + Coproporphyrinogen III ⇌ 2 H2O + 2 CO2 + Protoporphyrinogen IX  (cytosol)
   Genes: TGME49_223020

9. Chlorophyllide-a:NADP+ 7,8-oxidoreductase, EC 1.3.1.33
   NADP+ + Chlorophyllide ⇌ NADPH + H+ + Protochlorophyllide  (cytosol)
   Genes: TGME49_260460

10. alpha-ribazole 5-phosphate phosphatase, EC 3.1.3.73
   H2O + N1-(5-Phospho-alpha-D-ribosyl)-5,6-dimethylbenzimidazole → Orthophosphate + H+ + alpha-Ribazole  (cytosol)
   Genes: TGME49_273030

11. chlorophyllide-a:NADP+ 7,8-oxidoreductase, EC 1.3.1.33
   NADP+ + Divinyl chlorophyllide a ⇌ NADPH + H+ + Divinylprotochlorophyllide  (cytosol)
   Genes: TGME49_260460

12. L-threonine-O-3-phosphate carboxy-lyase, EC 4.1.1.81
   H+ + L-Threonine O-3-phosphate → CO2 + D-1-Aminopropan-2-ol O-phosphate  (cytosol)
   Genes: TGME49_310680

13. coproporphyrinogen-III:S-adenosyl-L-methionine oxidoreductase(decarboxylating), EC 1.3.99.22
   2 S-Adenosyl-L-methionine + Coproporphyrinogen III → 2 CO2 + 2 L-Methionine + Protoporphyrinogen IX + 2 5-Deoxyadenosine  (cytosol)
   Genes: TGME49_288640

14. protoporphyrinogen-IX:oxygen oxidoreductase, EC 1.3.3.4
   3 Oxygen + Protoporphyrinogen IX ⇌ 3 Hydrogen peroxide + Protoporphyrin  (mitochondria)
   Genes: TGME49_272490

15. protoheme ferro-lyase (protoporphyrin-forming), EC 4.99.1.1
   Protoporphyrin + Fe2+ ⇌ Heme + 2 H+  (mitochondria)
   Genes: TGME49_258650

16. Cytochrome b5, EC 4.4.1.17
   Heme → Cytochrome b5  (mitochondria)
   Genes: TGME49_276110 or TGME49_313580

17. Cytochrome b5 reduced, EC 4.4.1.17
   Cytochrome b5 → Ferricytochrome b5  (mitochondria)

18. Cytochrome c apocytochrome-c-lyase, EC 4.4.1.17
   Heme + Apocytochrome c → Cytochrome c  (mitochondria)
   Genes: TGME49_293390

19. Cytochrome c1 apocytochrome-c-lyase, EC 4.4.1.17
   Heme + Apocytochrome c → Cytochrome c1  (mitochondria)
   Genes: TGME49_314042

20. protoheme IX farnesyltransferase, EC 2.5.1.-
   H2O + Heme + trans,trans-Farnesyl diphosphate ⇌ Diphosphate + Heme O  (mitochondria)
   Genes: TGME49_206310

21. 5-aminolevulinate hydro-lyase (adding 5-aminolevulinate and cyclizing; porphobilinogen-forming), EC 4.2.1.24
   2 5-Aminolevulinate → 2 H2O + H+ + Porphobilinogen  (apicoplast)
   Genes: PBGS

22. porphobilinogen:(4-[2-carboxyethyl]-3-[carboxymethyl]pyrrol-2-yl)methyltransferase (hydrolysing);, EC 2.5.1.61
   H2O + 4 Porphobilinogen → 4 Ammonia + Hydroxymethylbilane  (apicoplast)
   Genes: TGME49_271420

23. Cytochrome b5, EC 4.4.1.17
   Heme → Cytochrome b5  (apicoplast)
   Genes: TGME49_276110 or TGME49_313580

24. Cytochrome b5 reduced, EC 4.4.1.17
   Cytochrome b5 → Ferricytochrome b5  (apicoplast)

25. Uroporphyrinogen-III carboxy-lyase, EC 4.1.1.37
   4 H+ + Uroporphyrinogen III ⇌ 4 CO2 + Coproporphyrinogen III  (apicoplast)
   Genes: TGME49_289940

26. Uroporphyrinogen I carboxy-lyase, EC 4.1.1.37
   4 H+ + Uroporphyrinogen I → 4 CO2 + Coproporphyrinogen I  (apicoplast)
   Genes: TGME49_289940